Reactions with no subsystem in Escherichia coli (part 1 of 4)
Subsystem of Reed2003 - Genome-scale metabolic network of Escherichia coli (iJR904) (BioModels MODEL1507180060), a genome-scale metabolic model of Escherichia coli. It holds 729 reactions and 658 genes.

reaction | equation | compartment | EC | gene rule | PMID
2-dehydro-D-gluconate reductase (NADH) | 2-Dehydro-D-gluconate + H+ + NADH -> D-Gluconate + NAD+ | cytosol | - | ghrB [b3553] | -
5-dehydro-D-gluconate reductase | 5-Dehydro-D-gluconate + H+ + NADPH <-> D-Gluconate + NADP+ | cytosol | 1.1.1, 1.1.1.69 | idnO [b4266] | -
gluconokinase | ATP + D-Gluconate -> 6-Phospho-D-gluconate + ADP + H+ | cytosol | 2.7.1.12 | idnK [b4268] or gntK [b3437] | -
6-phosphogluconate dehydratase | 6-Phospho-D-gluconate -> 2-Dehydro-3-deoxy-D-gluconate 6-phosphate + H2O | cytosol | 4.2.1.12 | edd [b1851] | -
2-dehydro-3-deoxy-phosphogluconate aldolase | 2-Dehydro-3-deoxy-D-gluconate 6-phosphate -> Glyceraldehyde 3-phosphate + Pyruvate | cytosol | 4.1.2.14, 4.1.2.55 | eda [b1850] | -
2-dehydro-3-deoxy-6-phosphogalactonate aldolase | 2-Dehydro-3-deoxy-D-galactonate 6-phosphate <-> Glyceraldehyde 3-phosphate + Pyruvate | cytosol | 4.1.2.21, 4.1.2.55 | b3692 | -
1-deoxy-D-xylulose 5-phosphate synthase | Glyceraldehyde 3-phosphate + H+ + Pyruvate -> CO2 + 1-deoxy-D-xylulose 5-phosphate | cytosol | 2.2.1.7 | dxs [b0420] | -
1-deoxy-D-xylulose reductoisomerase | 1-deoxy-D-xylulose 5-phosphate + H+ + NADPH -> 2-C-methyl-D-erythritol 4-phosphate + NADP+ | cytosol | 1.1.1.267 | dxr [b0173] | -
2-C-methyl-D-erythritol 4-phosphate cytidylyltransferase | 2-C-methyl-D-erythritol 4-phosphate + CTP + H+ -> 4-(cytidine 5'-diphospho)-2-C-methyl-D-erythritol + Diphosphate | cytosol | 2.7.7.60 | ispD [b2747] | -
4-(cytidine 5'-diphospho)-2-C-methyl-D-erythritol kinase | 4-(cytidine 5'-diphospho)-2-C-methyl-D-erythritol + ATP -> 2-phospho-4-(cytidine 5'-diphospho)-2-C-methyl-D-erythritol + ADP + H+ | cytosol | 2.7.1.148 | ispE [b1208] | -
2-C-methyl-D-erythritol 2,4-cyclodiphosphate synthase | 2-phospho-4-(cytidine 5'-diphospho)-2-C-methyl-D-erythritol -> 2-C-methyl-D-erythritol 2,4-cyclodiphosphate + CMP | cytosol | 4.6.1.12 | ispF [b2746] | -
2C-methyl-D-erythritol 2,4 cyclodiphosphate dehydratase | 2-C-methyl-D-erythritol 2,4-cyclodiphosphate + H+ -> 1-hydroxy-2-methyl-2-(E)-butenyl 4-diphosphate + H2O | cytosol | - | ispG [b2515] | -
1-hydroxy-2-methyl-2-(E)-butenyl 4-diphosphate reductase (dmpp) | 1-hydroxy-2-methyl-2-(E)-butenyl 4-diphosphate + H+ + NADH -> Dimethylallyl diphosphate + H2O + NAD+ | cytosol | 1.17.1.2 | ispH [b0029] | -
dimethylallyltranstransferase | Dimethylallyl diphosphate + Isopentenyl diphosphate -> Geranyl diphosphate + Diphosphate | cytosol | 2.5.1.1 | ispA [b0421] | -
geranyltranstransferase | Geranyl diphosphate + Isopentenyl diphosphate -> Farnesyl diphosphate + Diphosphate | cytosol | 2.5.1.10 | ispA [b0421] | -
Heme O synthase | Farnesyl diphosphate + H2O + Protoheme -> Heme O + Diphosphate | cytosol | 2.5.1.- | cyoE [b0428] | -
Octaprenyl pyrophosphate synthase | Farnesyl diphosphate + 5 Isopentenyl diphosphate -> all-trans-Octaprenyl diphosphate + 5 Diphosphate | cytosol | 2.5.1.90 | ispB [b3187] | -
1,4-dihydroxy-2-naphthoate octaprenyltransferase | 1,4-Dihydroxy-2-naphthoate + all-trans-Octaprenyl diphosphate -> 2-Demethylmenaquinone 8 + CO2 + H+ + Diphosphate | cytosol | - | menA [b3930] | -
S-adenosylmethione:2-demethylmenaquinone methyltransferase | 2-Demethylmenaquinone 8 + S-Adenosyl-L-methionine -> S-Adenosyl-L-homocysteine + H+ + Menaquinone 8 | cytosol | - | rraA [b3929] | -
adenosylhomocysteinase | S-Adenosyl-L-homocysteine + H2O <-> Adenosine + L-Homocysteine | cytosol | - | - | -
Adenosine deaminase | Adenosine + H2O + H+ -> Inosine + Ammonium | cytosol | 3.5.4.4 | add [b1623] | -
insosine kinase | ATP + Inosine -> ADP + H+ + IMP | cytosol | 2.7.1.73 | gsk [b0477] | -
adenylosuccinate synthase | L-Aspartate + GTP + IMP -> N6-(1,2-Dicarboxyethyl)-AMP + GDP + 2 H+ + Phosphate | cytosol | 6.3.4.4 | purA [b4177] | -
adenylsuccinate lyase | N6-(1,2-Dicarboxyethyl)-AMP <-> AMP + Fumarate | cytosol | 4.3.2.2 | purB [b1131] | -
adenylosuccinate lyase | (S)-2-[5-Amino-1-(5-phospho-D-ribosyl)imidazole-4-carboxamido]succinate <-> 5-Amino-1-(5-Phospho-D-ribosyl)imidazole-4-carboxamide + Fumarate | cytosol | 4.3.2.2 | purB [b1131] | -
phosphoribosylaminoimidazolecarboxamide formyltransferase | 10-Formyltetrahydrofolate + 5-Amino-1-(5-Phospho-D-ribosyl)imidazole-4-carboxamide <-> 5-Formamido-1-(5-phospho-D-ribosyl)imidazole-4-carboxamide + 5,6,7,8-Tetrahydrofolate | cytosol | 2.1.2.3 | purH [b4006] | -
IMP cyclohydrolase | H2O + IMP <-> 5-Formamido-1-(5-phospho-D-ribosyl)imidazole-4-carboxamide | cytosol | 2.1.2.3, 3.5.4.10 | purH [b4006] | -
dihydrofolate reductase | 7,8-Dihydrofolate + H+ + NADPH <-> NADP+ + 5,6,7,8-Tetrahydrofolate | cytosol | 1.5.1.3 | folA [b0048] | -
phosphoribosylglycinamide formyltransferase | 10-Formyltetrahydrofolate + N1-(5-Phospho-D-ribosyl)glycinamide <-> N2-Formyl-N1-(5-phospho-D-ribosyl)glycinamide + H+ + 5,6,7,8-Tetrahydrofolate | cytosol | 2.1.2.2 | purN [b2500] | -
phosphoribosylformylglycinamidine synthase | ATP + N2-Formyl-N1-(5-phospho-D-ribosyl)glycinamide + L-Glutamine + H2O -> ADP + 2-(Formamido)-N1-(5-phospho-D-ribosyl)acetamidine + L-Glutamate + H+ + Phosphate | cytosol | 6.3.5.3 | purL [b2557] | -
phosphoribosylaminoimidazole synthase | ATP + 2-(Formamido)-N1-(5-phospho-D-ribosyl)acetamidine -> ADP + 5-amino-1-(5-phospho-D-ribosyl)imidazole + 2 H+ + Phosphate | cytosol | 6.3.3.1 | purM [b2499] | -
phosphoribosylaminoimidazole carboxylase | 5-amino-1-(5-phospho-D-ribosyl)imidazole + ATP + Bicarbonate -> 5-phosphoribosyl-5-carboxyaminoimidazole + ADP + H+ + Phosphate | cytosol | 6.3.4.18 | purK [b0522] | -
phosphoribosylaminoimidazole carboxylase (mutase rxn) | 5-amino-1-(5-phospho-D-ribosyl)imidazole-4-carboxylate <-> 5-phosphoribosyl-5-carboxyaminoimidazole | cytosol | 5.4.99.18 | purE [b0523] | -
4-amino-2-methyl-5-phosphomethylpyrimidine synthetase | 5-amino-1-(5-phospho-D-ribosyl)imidazole + H2O -> 4-Amino-2-methyl-5-phosphomethylpyrimidine + 2 Formate + 4 H+ | cytosol | - | thiC [b3994] | -
phosphomethylpyrimidine kinase | 4-Amino-2-methyl-5-phosphomethylpyrimidine + ATP -> 2-Methyl-4-amino-5-hydroxymethylpyrimidine diphosphate + ADP | cytosol | 2.7.4.7 | thiD [b2103] | -
thiamine-phosphate diphosphorylase | 2-Methyl-4-amino-5-hydroxymethylpyrimidine diphosphate + 4-Methyl-5-(2-phosphoethyl)-thiazole + H+ -> Diphosphate + Thiamin monophosphate | cytosol | 2.5.1.3 | thiE [b3993] | -
thiamine kinase | ATP + Thiamin <-> ADP + H+ + Thiamin monophosphate | cytosol | - | - | -
thiamine-phosphate kinase | ATP + Thiamin monophosphate <-> ADP + Thiamine diphosphate | cytosol | - | thiL [b0417] | -
2-oxoglutarate decarboxylase | 2-Oxoglutarate + H+ + Thiamine diphosphate -> CO2 + Succinate semialdehyde-thiamin diphosphate anion | cytosol | 4.1.1.71 | menD [b2264] | -
2-succinyl-6-hydroxy-2,4-cyclohexadiene 1-carboxylate synthase | Isochorismate + Succinate semialdehyde-thiamin diphosphate anion -> 2-Succinyl-6-hydroxy-2,4-cyclohexadiene-1-carboxylate + Pyruvate + Thiamine diphosphate | cytosol | - | menD [b2264] | -
O-succinylbenzoate-CoA synthase | 2-Succinyl-6-hydroxy-2,4-cyclohexadiene-1-carboxylate -> H2O + o-Succinylbenzoate | cytosol | 4.2.1.113 | menC [b2261] | -
o-succinylbenzoate-CoA ligase | ATP + CoA + o-Succinylbenzoate -> AMP + Diphosphate + O-Succinylbenzoyl-CoA | cytosol | 6.2.1.26 | menE [b2260] | -
naphthoate synthase | O-Succinylbenzoyl-CoA -> CoA + 1,4-Dihydroxy-2-naphthoate | cytosol | 4.1.3.36 | menB [b2262] | -
2-aceto-2-hydroxybutanoate synthase | 2-Oxobutanoate + H+ + Pyruvate -> (S)-2-Aceto-2-hydroxybutanoate + CO2 | cytosol | 2.2.1.6 | (ilvN [b3670] and ilvB [b3671]) or (ilvI [b0077] and ilvH [b0078]) or (ilvG [b3768] and ilvM [b3769] and ilvG [b3767]) | -
ketol-acid reductoisomerase (2-Aceto-2-hydroxybutanoate) | (S)-2-Aceto-2-hydroxybutanoate + H+ + NADPH -> (R)-2,3-Dihydroxy-3-methylpentanoate + NADP+ | cytosol | - | ilvC [b3774] | -
Dihydroxy-acid dehydratase (2,3-dihydroxy-3-methylpentanoate) | (R)-2,3-Dihydroxy-3-methylpentanoate -> (S)-3-Methyl-2-oxopentanoate + H2O | cytosol | 4.2.1.9 | ilvD [b3771] | -
isoleucine transaminase | 2-Oxoglutarate + L-Isoleucine <-> (S)-3-Methyl-2-oxopentanoate + L-Glutamate | cytosol | 2.6.1.42 | ilvE [b3770] | -
N-acetylglutamate synthase | Acetyl-CoA + L-Glutamate -> N-Acetyl-L-glutamate + CoA + H+ | cytosol | 2.3.1.1 | argA [b2818] | -
acetylglutamate kinase | N-Acetyl-L-glutamate + ATP -> N-Acetyl-L-glutamyl 5-phosphate + ADP | cytosol | 2.7.2.8 | argB [b3959] | -
N-acetyl-g-glutamyl-phosphate reductase | N-Acetyl-L-glutamate 5-semialdehyde + NADP+ + Phosphate <-> N-Acetyl-L-glutamyl 5-phosphate + H+ + NADPH | cytosol | 1.2.1.38 | argC [b3958] | -
acetylornithine transaminase | N2-Acetyl-L-ornithine + 2-Oxoglutarate <-> N-Acetyl-L-glutamate 5-semialdehyde + L-Glutamate | cytosol | 2.6.1.11 | argD [b3359] | -
N-acetylornithine deacetylase | N-Acetyl-L-glutamate 5-semialdehyde + H2O -> Acetate + L-Glutamate 5-semialdehyde | cytosol | - | argE [b3957] | -
acetate kinase | Acetate + ATP <-> Acetyl phosphate + ADP | cytosol | 2.7.2.1, 2.7.2.15 | ackA [b2296] or tdcD [b3115] or purT [b1849] | -
phosphotransacetylase | Acetyl-CoA + Phosphate <-> Acetyl phosphate + CoA | cytosol | 2.3.1.8 | pta [b2297] or eutD [b2458] | -
acetyl-CoA synthetase | Acetate + ATP + CoA -> Acetyl-CoA + AMP + Diphosphate | cytosol | 6.2.1.1 | acs [b4069] | -
acetyl-CoA:acetoacetyl-CoA transferase | Acetoacetate + Acetyl-CoA -> Acetoacetyl-CoA + Acetate | cytosol | 2.8.3.8, 2.8.3.9 | atoA [b2222] and atoD [b2221] | -
acetyl-CoA C-acetyltransferase | 2 Acetyl-CoA <-> Acetoacetyl-CoA + CoA | cytosol | 2.3.1.9 | atoB [b2224] | -
acetyl-CoA carboxylase, reversible reaction | Acetyl-CoA + ATP + Bicarbonate <-> ADP + H+ + Malonyl-CoA + Phosphate | cytosol | - | accA [b0185] and accB [b3255] and accC [b3256] and accD [b2316] | -
Malonyl-CoA-ACP transacylase | acyl carrier protein + Malonyl-CoA <-> CoA + Malonyl-[acyl-carrier protein] | cytosol | 2.3.1.-, 2.3.1.0, 2.3.1.39 | fabD [b1092] | -
Fatty acid biosynthesis (n-C12:0) | Acetoacetyl-ACP + 14 H+ + 4 Malonyl-[acyl-carrier protein] + 10 NADPH -> 4 acyl carrier protein + 4 CO2 + Dodecanoyl-ACP (n-C12:0ACP) + 5 H2O + 10 NADP+ | cytosol | - | (fabZ [b0180] and fabF [b1095] and fabG [b1093] and fabI [b1288]) or (fabB [b2323] and fabZ [b0180] and fabG [b1093] and fabI [b1288]) or (fabB [b2323] and fabA [b0954] and fabG [b1093] and fabI [b1288]) or (fabA [b0954] and fabF [b1095] and fabG [b1093] and fabI [b1288]) | -
acyl-[acyl-carrier-protein] synthetase (n-C14:0) | acyl carrier protein + ATP + tetradecanoate (n-C14:0) -> AMP + Myristoyl-ACP (n-C14:0ACP) + Diphosphate | cytosol | 6.2.1.20 | aas [b2836] | -
Endotoxin Synthesis (myristoyl transferase) | KDO(2)-lipid IV(A) with laurate + Myristoyl-ACP (n-C14:0ACP) -> acyl carrier protein + KDO(2)-lipid (A) | cytosol | 2.3.1.243 | lpxM [b1855] | -
acyl-[acyl-carrier-protein] synthetase  (n-C14:1) | acyl carrier protein + ATP + tetradecenoate (n-C14:1) -> AMP + Diphosphate + cis-tetradec-7-enoyl-[acyl-carrier protein] (n-C14:1) | cytosol | 6.2.1.20 | aas [b2836] | -
Phosphatidic acid synthase (Ecoli) | Glycerol 3-phosphate + 0.14 cis-hexadec-9-enoyl-[acyl-carrier protein] (n-C16:1) + 0.04 Myristoyl-ACP (n-C14:0ACP) + cis-octadec-11-enoyl-[acyl-carrier protein] (n-C18:1) + 0.72 Palmitoyl-ACP (n-C16:0ACP) + 0.1 cis-tetradec-7-enoyl-[acyl-carrier protein] (n-C14:1) -> 2 acyl carrier protein + 0.02 phosphatidate (E.coli) | cytosol | - | plsC [b3018] and plsB [b4041] | -
acyl-[acyl-carrier-protein] synthetase  (n-C16:0) | acyl carrier protein + ATP + Hexadecanoate (n-C16:0) -> AMP + Palmitoyl-ACP (n-C16:0ACP) + Diphosphate | cytosol | 6.2.1.20 | aas [b2836] | -
acyl-[acyl-carrier-protein] synthetase  (n-C16:1) | acyl carrier protein + ATP + Hexadecenoate (n-C16:1) -> AMP + cis-hexadec-9-enoyl-[acyl-carrier protein] (n-C16:1) + Diphosphate | cytosol | - | aas [b2836] | -
Endotoxin Synthesis (palmitoleoyl ACP) | cis-hexadec-9-enoyl-[acyl-carrier protein] (n-C16:1) + KDO(2)-lipid IV(A) -> acyl carrier protein + KDO(2)-lipid IV(A) with palmitoleoyl | cytosol | - | lpxP [b2378] | -
acyl-[acyl-carrier-protein] synthetase  (n-C18:1) | acyl carrier protein + ATP + octadecenoate (n-C18:1) -> AMP + cis-octadec-11-enoyl-[acyl-carrier protein] (n-C18:1) + Diphosphate | cytosol | - | aas [b2836] | -
Acetyl-CoA ACP transacylase | acyl carrier protein + Acetyl-CoA <-> Acetyl-ACP + CoA | cytosol | 2.3.1.-, 2.3.1.179, 2.3.1.180 | fabH [b1091] | -
beta-ketoacyl-ACP synthase | Acetyl-ACP + H+ + Malonyl-[acyl-carrier protein] -> acyl carrier protein + Acetoacetyl-ACP + CO2 | cytosol | 2.3.1.-, 2.3.1.179, 2.3.1.180 | fabF [b1095] or fabB [b2323] | -
UDP-N-acetylglucosamine acyltransferase | (R)-3-Hydroxytetradecanoyl-[acyl-carrier protein] + UDP-N-acetyl-D-glucosamine <-> acyl carrier protein + UDP-3-O-(3-hydroxytetradecanoyl)-N-acetylglucosamine | cytosol | 2.3.1.129 | lpxA [b0181] | -
UDP-3-O-acetylglucosamine deacetylase | H2O + UDP-3-O-(3-hydroxytetradecanoyl)-N-acetylglucosamine -> Acetate + UDP-3-O-(3-hydroxytetradecanoyl)-D-glucosamine | cytosol | 3.5.1.108 | lpxC [b0096] | -
UDP-3-O-(3-hydroxymyristoyl)glucosamine acyltransferase | (R)-3-Hydroxytetradecanoyl-[acyl-carrier protein] + UDP-3-O-(3-hydroxytetradecanoyl)-D-glucosamine -> acyl carrier protein + H+ + UDP-2,3-bis(3-hydroxytetradecanoyl)glucosamine | cytosol | 2.3.1.191 | lpxD [b0179] | -
Lipid A disaccaride synthase | 2,3-Bis(3-hydroxytetradecanoyl)-beta-D-glucosaminyl 1-phosphate + UDP-2,3-bis(3-hydroxytetradecanoyl)glucosamine -> H+ + Lipid A Disaccharide + UDP | cytosol | 2.4.1.182 | lpxB [b0182] | -
Tetraacyldisaccharide 4'kinase | ATP + Lipid A Disaccharide -> ADP + H+ + 2,3,2'3'-Tetrakis(beta-hydroxymyristoyl)-D-glucosaminyl-1,6-beta-D-glucosamine 1,4'-bisphosphate | cytosol | 2.7.1.130 | lpxK [b0915] | -
3-deoxy-D-manno-octulosonic acid transferase | CMP-3-deoxy-D-manno-octulosonate + 2,3,2'3'-Tetrakis(beta-hydroxymyristoyl)-D-glucosaminyl-1,6-beta-D-glucosamine 1,4'-bisphosphate -> CMP + H+ + KDO-lipid IV(A) | cytosol | 2.4.99.12 | waaA [b3633] | -
3-deoxy-D-manno-octulosonic acid transferase | CMP-3-deoxy-D-manno-octulosonate + KDO-lipid IV(A) -> CMP + H+ + KDO(2)-lipid IV(A) | cytosol | 2.4.99.13 | waaA [b3633] | -
Endotoxin Synthesis (lauroyl transferase) | Dodecanoyl-ACP (n-C12:0ACP) + KDO(2)-lipid IV(A) -> acyl carrier protein + KDO(2)-lipid IV(A) with laurate | cytosol | 2.3.1.241 | lpxL [b1054] | -
UDP-sugar hydrolase | H2O + UDP-2,3-bis(3-hydroxytetradecanoyl)glucosamine -> 2 H+ + 2,3-Bis(3-hydroxytetradecanoyl)-beta-D-glucosaminyl 1-phosphate + UMP | cytosol | 3.6.1.54 | ushA [b0480] | -
5'-nucleotidase (UMP) | H2O + UMP -> Phosphate + Uridine | cytosol | 3.1.3.5 | ushA [b0480] | -
pyrimidine-nucleoside phosphorylase (uracil) | Phosphate + Uridine <-> alpha-D-Ribose 1-phosphate + Uracil | cytosol | 2.4.2.2, 2.4.2.3 | udp [b3831] | -
phosphopentomutase | alpha-D-Ribose 1-phosphate <-> alpha-D-Ribose 5-phosphate | cytosol | 5.4.2, 5.4.2.2, 5.4.2.7 | deoB [b4383] or yhfW [b3380] | -
phosphoribosylpyrophosphate synthetase | ATP + alpha-D-Ribose 5-phosphate <-> AMP + H+ + 5-Phospho-alpha-D-ribose 1-diphosphate | cytosol | 2.7.6.1 | prs [b1207] | -
adenine phosphoribosyltransferase | Adenine + 5-Phospho-alpha-D-ribose 1-diphosphate -> AMP + Diphosphate | cytosol | 2.4.2.7, 2.4.2.8 | apt [b0469] | -
anthranilate phosphoribosyltransferase | Anthranilate + 5-Phospho-alpha-D-ribose 1-diphosphate -> Diphosphate + N-(5-Phospho-D-ribosyl)anthranilate | cytosol | 2.4.2.18 | trpD [b1263] | -
phosphoribosylanthranilate isomerase (irreversible) | N-(5-Phospho-D-ribosyl)anthranilate -> 1-(2-Carboxyphenylamino)-1-deoxy-D-ribulose 5-phosphate | cytosol | 5.3.1.24 | trpC [b1262] | -
indole-3-glycerol-phosphate synthase | 1-(2-Carboxyphenylamino)-1-deoxy-D-ribulose 5-phosphate + H+ -> C'-(3-Indolyl)-glycerol 3-phosphate + CO2 + H2O | cytosol | 4.1.1.48 | trpC [b1262] | -
tryptophan synthase (indoleglycerol phosphate) | C'-(3-Indolyl)-glycerol 3-phosphate + L-Serine -> Glyceraldehyde 3-phosphate + H2O + L-Tryptophan | cytosol | 4.2.1.20 | trpA [b1260] and trpB [b1261] | -
fructose 6-phosphate aldolase | D-Fructose 6-phosphate <-> Dihydroxyacetone + Glyceraldehyde 3-phosphate | cytosol | 4.1.2 | fsaA [b0825] or fsaB [b3946] | -
Dihydroxyacetone phosphotransferase | Dihydroxyacetone + Phosphoenolpyruvate -> Dihydroxyacetone phosphate + Pyruvate | cytosol | 2.7.1.121 | ptsH [b2415] and dhaK [b1200] and dhaL [b1199] and ptsI [b2416] and dhaM [b1198] | -
fructose-bisphosphate aldolase | D-Fructose 1,6-bisphosphate <-> Dihydroxyacetone phosphate + Glyceraldehyde 3-phosphate | cytosol | 4.1.2.13 | ydjI [b1773] or fbaA [b2925] or fbaB [b2097] | -
L-fuculose 1-phosphate aldolase | L-Fuculose 1-phosphate <-> Dihydroxyacetone phosphate + L-Lactaldehyde | cytosol | 4.1.2.17 | fucA [b2800] or ygbL [b2738] | -
glycerol-3-phosphate dehydrogenase (NADP) | Glycerol 3-phosphate + NADP+ <-> Dihydroxyacetone phosphate + H+ + NADPH | cytosol | 1.1.1.94 | gpsA [b3608] | -
methylglyoxal synthase | Dihydroxyacetone phosphate -> Methylglyoxal + Phosphate | cytosol | 4.2.3.3 | mgsA [b0963] | -
lactoylglutathione lyase | Reduced glutathione + Methylglyoxal -> (R)-S-Lactoylglutathione | cytosol | 4.4.1.5 | gloA [b1651] | -
hydroxyacylglutathione hydrolase | H2O + (R)-S-Lactoylglutathione -> Reduced glutathione + H+ + D-Lactate | cytosol | 3.1.2.6 | gloB [b0212] | -
Glutathionylspermidine synthetase | ATP + Reduced glutathione + Spermidine -> ADP + Glutathionylspermidine + H+ + Phosphate | cytosol | 6.3.1.8, 6.3.1.9 | gss [b2988] | -
Glutathionylspermidine amidase | Glutathionylspermidine + H2O -> Reduced glutathione + Spermidine | cytosol | 3.5.1.-, 3.5.1.78 | gss [b2988] | -
glutathione oxidoreductase | Oxidized glutathione + H+ + NADPH <-> 2 Reduced glutathione + NADP+ | cytosol | 1.8.1.7 | gor [b3500] | -
BiomassEcoli | 0.05 5-Methyltetrahydrofolate + 5e-05 Acetyl-CoA + 0.488 L-Alanine + 0.001 AMP + 0.281 L-Arginine + 0.229 L-Asparagine + 0.229 L-Aspartate + 45.7318 ATP + 0.000129 Cardiolipin (Ecoli) + 6e-06 CoA + 0.126 CTP + 0.087 L-Cysteine + 0.0247 dATP + 0.0254 dCTP + 0.0254 dGTP + 0.0247 dTTP + 1e-05 FAD + 0.25 L-Glutamine + 0.25 L-Glutamate + 0.582 Glycine + 0.154 Glycogen + 0.203 GTP + 45.5608 H2O + 0.09 L-Histidine + 0.276 L-Isoleucine + 0.428 L-Leucine + 0.0084 lipopolysaccharide (Ecoli) + 0.326 L-Lysine + 0.146 L-Methionine + 0.00215 NAD+ + 5e-05 NADH + 0.00013 NADP+ + 0.0004 NADPH + 0.001935 Phosphatidylethanolamine (ecoli) + 0.0276 Peptidoglycan subunit of Escherichia coli + 0.000464 Phosphatidylglycerol (Ecoli) + 0.176 L-Phenylalanine + 0.21 L-Proline + 5.2e-05 phosphatidylserine (Ecoli) + 0.035 Putrescine + 0.205 L-Serine + 0.007 Spermidine + 3e-06 Succinyl-CoA + 0.241 L-Threonine + 0.054 L-Tryptophan + 0.131 L-Tyrosine + 0.003 UDPglucose + 0.136 UTP + 0.402 L-Valine -> 45.5608 ADP + 45.5603 H+ + 45.5628 Phosphate + 0.7302 Diphosphate | cytosol | - | - | -
Spermidine acetyltransferase | Acetyl-CoA + Spermidine -> N1-Acetylspermidine + CoA + H+ | cytosol | 2.3.1.57 | speG [b1584] | -
Spermidine acetyltransferase (N8) | Acetyl-CoA + Spermidine -> CoA + H+ + N8-Acetylspermidine | cytosol | 2.3.1.57, 2.6.1.29 | speG [b1584] | -
D-lactate dehydrogenase | D-Lactate + NAD+ <-> H+ + NADH + Pyruvate | cytosol | 1.1.1.28 | dld [b2133] or ldhA [b1380] | -
acetolactate synthase | H+ + 2 Pyruvate -> (S)-2-Acetolactate + CO2 | cytosol | 2.2.1.6 | (ilvN [b3670] and ilvB [b3671]) or (ilvI [b0077] and ilvH [b0078]) or (ilvG [b3768] and ilvM [b3769] and ilvG [b3767]) | -
acetohydroxy acid isomeroreductase | (S)-2-Acetolactate + H+ + NADPH -> (R)-2,3-Dihydroxy-3-methylbutanoate + NADP+ | cytosol | - | ilvC [b3774] | -
dihydroxy-acid dehydratase (2,3-dihydroxy-3-methylbutanoate) | (R)-2,3-Dihydroxy-3-methylbutanoate -> 3-Methyl-2-oxobutanoate + H2O | cytosol | 4.2.1.9 | ilvD [b3771] | -
2-isopropylmalate synthase | 3-Methyl-2-oxobutanoate + Acetyl-CoA + H2O -> 3-Carboxy-3-hydroxy-4-methylpentanoate + CoA + H+ | cytosol | 2.3.3.13 | leuA [b0074] | -
2-isopropylmalate hydratase | 2-Isopropylmaleate + H2O <-> 3-Carboxy-3-hydroxy-4-methylpentanoate | cytosol | 4.2.1.33 | leuC [b0072] and leuD [b0071] | -
3-methyl-2-oxobutanoate hydroxymethyltransferase | 3-Methyl-2-oxobutanoate + H2O + 5,10-Methylenetetrahydrofolate -> 2-Dehydropantoate + 5,6,7,8-Tetrahydrofolate | cytosol | 2.1.2.11 | panB [b0134] | -
2-dehydropantoate 2-reductase | 2-Dehydropantoate + H+ + NADPH -> NADP+ + (R)-Pantoate | cytosol | 1.1.1.169 | panE [b0425] or ilvC [b3774] | -
pantothenate synthase | beta-Alanine + ATP + (R)-Pantoate -> AMP + H+ + (R)-Pantothenate + Diphosphate | cytosol | 6.3.2.1 | panC [b0133] | -
pantothenate kinase | ATP + (R)-Pantothenate -> D-4'-Phosphopantothenate + ADP + H+ | cytosol | 2.7.1.33 | coaA [b3974] | -
phosphopantothenate-cysteine ligase | D-4'-Phosphopantothenate + CTP + L-Cysteine -> N-((R)-4-Phosphopantothenoyl)-L-cysteine + CMP + H+ + Diphosphate | cytosol | 6.3.2.5 | - | -
phosphopantothenoylcysteine decarboxylase | N-((R)-4-Phosphopantothenoyl)-L-cysteine + H+ -> CO2 + Pantetheine 4'-phosphate | cytosol | 4.1.1.36 | - | -
pantetheine-phosphate adenylyltransferase | ATP + H+ + Pantetheine 4'-phosphate -> Dephospho-CoA + Diphosphate | cytosol | 2.7.7.3 | coaD [b3634] | -
dephospho-CoA kinase | ATP + Dephospho-CoA -> ADP + CoA + H+ | cytosol | 2.7.1.24 | - | -
glycine hydroxymethyltransferase | L-Serine + 5,6,7,8-Tetrahydrofolate -> Glycine + H2O + 5,10-Methylenetetrahydrofolate | cytosol | - | glyA [b2551] | -
Glycine Cleavage System | Glycine + NAD+ + 5,6,7,8-Tetrahydrofolate -> CO2 + 5,10-Methylenetetrahydrofolate + NADH + Ammonium | cytosol | 1.4.4.2, 1.8.1.4, 2.1.2.10 | lpd [b0116] and gcvP [b2903] and gcvT [b2905] and gcvH [b2904] | -
methylenetetrahydrofolate dehydrogenase (NADP) | 5,10-Methylenetetrahydrofolate + NADP+ <-> H+ + 5,10-Methenyltetrahydrofolate + NADPH | cytosol | 1.5.1.5 | folD [b0529] | -
methenyltetrahydrofolate cyclohydrolase | H2O + 5,10-Methenyltetrahydrofolate <-> 10-Formyltetrahydrofolate | cytosol | 1.5.1.15, 3.5.4.9 | folD [b0529] | -
formyltetrahydrofolate deformylase | 10-Formyltetrahydrofolate + H2O -> Formate + H+ + 5,6,7,8-Tetrahydrofolate | cytosol | 3.5.1.10 | purU [b1232] | -
Formate-hydrogen lyase | Formate + H+ -> CO2 + H2 | cytosol | - | fdhF [b4079] and (hycE [b2721] and hycC [b2723] and hycB [b2724] and hycD [b2722] and hycF [b2720] and hycG [b2719]) | -
GAR transformylase-T | ATP + Formate + N1-(5-Phospho-D-ribosyl)glycinamide -> ADP + N2-Formyl-N1-(5-phospho-D-ribosyl)glycinamide + H+ + Phosphate | cytosol | 2.1.2, 2.1.2.- | purT [b1849] | -
5,10-methylenetetrahydrofolate reductase (NADH) | H+ + 5,10-Methylenetetrahydrofolate + NADH -> 5-Methyltetrahydrofolate + NAD+ | cytosol | 1.5.1.20 | metF [b3941] | -
methionine synthase | 5-Methyltetrahydrofolate + L-Homocysteine -> L-Methionine + 5,6,7,8-Tetrahydrofolate | cytosol | 2.1.1.13 | metH [b4019] or metE [b3829] | -
methionine adenosyltransferase | ATP + H2O + L-Methionine -> S-Adenosyl-L-methionine + Phosphate + Diphosphate | cytosol | 2.5.1.6 | metK [b2942] | -
Trans-aconitate methyltransferase | trans-Aconitate + S-Adenosyl-L-methionine -> E-3-carboxy-2-pentenedioate 6-methyl ester + S-Adenosyl-L-homocysteine | cytosol | 2.1.1.144 | tam [b1519] | -
S-adenosylhomocysteine nucleosidase | S-Adenosyl-L-homocysteine + H2O -> Adenine + S-Ribosyl-L-homocysteine | cytosol | 3.2.2.9 | mtn [b0159] | -
adenine deaminase | Adenine + H2O + H+ -> Hypoxanthine + Ammonium | cytosol | 3.5.4.2 | adeD [b3665] | -
hypoxanthine phosphoribosyltransferase (Hypoxanthine) | Hypoxanthine + 5-Phospho-alpha-D-ribose 1-diphosphate -> IMP + Diphosphate | cytosol | 2.4.2.8 | gpt [b0238] or hpt [b0125] | -
IMP dehydrogenase | H2O + IMP + NAD+ -> H+ + NADH + Xanthosine 5'-phosphate | cytosol | 1.1.1.205 | guaB [b2508] | -
GMP synthase | ATP + L-Glutamine + H2O + Xanthosine 5'-phosphate -> AMP + L-Glutamate + GMP + 2 H+ + Diphosphate | cytosol | 6.3.5.2 | guaA [b2507] | -
L-alanine transaminase | 2-Oxoglutarate + L-Alanine <-> L-Glutamate + Pyruvate | cytosol | 2.6.1.2 | - | -
aspartate transaminase | 2-Oxoglutarate + L-Aspartate <-> L-Glutamate + Oxaloacetate | cytosol | 2.6.1.1 | aspC [b0928] | -
dihydrofolate synthase | ATP + Dihydropteroate + L-Glutamate -> ADP + 7,8-Dihydrofolate + Phosphate | cytosol | 6.3.2.12, 6.3.2.17 | folC [b2315] | -
glutamine synthetase | ATP + L-Glutamate + Ammonium -> ADP + L-Glutamine + H+ + Phosphate | cytosol | 6.3.1.2 | glnA [b3870] or puuA [b1297] | -
4-amino-4-deoxychorismate synthase | chorismate + L-Glutamine -> 4-amino-4-deoxychorismate + L-Glutamate | cytosol | 2.6.1.85 | pabA [b3360] and pabB [b1812] | -
4-aminobenzoate synthase | 4-amino-4-deoxychorismate -> 4-Aminobenzoate + H+ + Pyruvate | cytosol | 4.1.3.38 | pabC [b1096] | -
dihydropteroate synthase | 4-Aminobenzoate + 6-hydroxymethyl-dihydropterin pyrophosphate -> Dihydropteroate + H+ + Diphosphate | cytosol | 2.5.1.15 | folP [b3177] | -
dihydrodipicolinate synthase | L-Aspartate 4-semialdehyde + Pyruvate -> 2,3-Dihydrodipicolinate + 2 H2O + H+ | cytosol | - | dapA [b2478] | -
dihydrodipicolinate reductase (NADPH) | 2,3-Dihydrodipicolinate + H+ + NADPH -> NADP+ + 2,3,4,5-Tetrahydrodipicolinate | cytosol | 1.3.1.26 | dapB [b0031] | -
tetrahydrodipicolinate succinylase | H2O + Succinyl-CoA + 2,3,4,5-Tetrahydrodipicolinate -> CoA + N-Succinyl-2-L-amino-6-oxoheptanedioate | cytosol | 2.3.1.117 | dapD [b0166] | -
succinyldiaminopimelate transaminase | 2-Oxoglutarate + N-Succinyl-LL-2,6-diaminoheptanedioate <-> L-Glutamate + N-Succinyl-2-L-amino-6-oxoheptanedioate | cytosol | 2.6.1.17 | - | -
glutamate 5-kinase | ATP + L-Glutamate -> ADP + L-Glutamate 5-phosphate | cytosol | 2.7.2.11 | proB [b0242] | -
glutamate-5-semialdehyde dehydrogenase | L-Glutamate 5-phosphate + H+ + NADPH -> L-Glutamate 5-semialdehyde + NADP+ + Phosphate | cytosol | 1.2.1.41 | proA [b0243] | -
L-glutamate 5-semialdehyde dehydratase (spontaneous) | L-Glutamate 5-semialdehyde -> 1-Pyrroline-5-carboxylate + H2O + H+ | cytosol | - | - | -
1-pyrroline-5-carboxylate dehydrogenase | 1-Pyrroline-5-carboxylate + 2 H2O + NAD+ -> L-Glutamate + H+ + NADH | cytosol | 1.2.1.88, 1.5.1.12 | putA [b1014] | -
gamma-glutamylcysteine synthetase | ATP + L-Cysteine + L-Glutamate -> ADP + gamma-L-Glutamyl-L-cysteine + H+ + Phosphate | cytosol | 6.3.2.2 | gshA [b2688] | -
glutathione synthetase | ATP + gamma-L-Glutamyl-L-cysteine + Glycine -> ADP + Reduced glutathione + H+ + Phosphate | cytosol | 6.3.2.3 | gshB [b2947] | -
Glutamate Decarboxylase | L-Glutamate + H+ -> 4-Aminobutanoate + CO2 | cytosol | 4.1.1.15 | gadA [b3517] or gadB [b1493] | -
4-aminobutyrate transaminase | 4-Aminobutanoate + 2-Oxoglutarate -> L-Glutamate + Succinic semialdehyde | cytosol | 2.6.1.19 | gabT [b2662] or puuE [b1302] | -
glutamate dehydrogenase (NADP) | L-Glutamate + H2O + NADP+ <-> 2-Oxoglutarate + H+ + NADPH + Ammonium | cytosol | 1.4.1.13, 1.4.1.3, 1.4.1.4 | gdhA [b1761] | -
2-Oxoglutarate dehydrogenase | 2-Oxoglutarate + CoA + NAD+ -> CO2 + NADH + Succinyl-CoA | cytosol | 1.2.1.52, 1.2.4.2, 1.8.1.4 | sucB [b0727] and lpd [b0116] and sucA [b0726] | -
Arginine succinyltransferase | L-Arginine + Succinyl-CoA -> CoA + H+ + N2-Succinyl-L-arginine | cytosol | 2.3.1.109 | astA [b1747] | -
Succinylarginine dihydrolase | 2 H2O + 2 H+ + N2-Succinyl-L-arginine -> CO2 + 2 Ammonium + N2-Succinyl-L-ornithine | cytosol | 3.5.3.23 | astC [b1748] | -
Succinylornithine transaminase | 2-Oxoglutarate + N2-Succinyl-L-ornithine -> L-Glutamate + N2-Succinyl-L-glutamate 5-semialdehyde | cytosol | 2.6.1.81 | astB [b1745] | -
glutamate racemase | D-Glutamate <-> L-Glutamate | cytosol | 5.1.1.3 | murI [b3967] | -
Glutamyl-tRNA synthetase | ATP + L-Glutamate + tRNA (Glu) -> AMP + L-Glutamyl-tRNA(Glu) + Diphosphate | cytosol | 6.1.1, 6.1.1.17, 6.1.1.24 | gltX [b2400] | -
glutamyl-tRNA reductase | L-Glutamyl-tRNA(Glu) + H+ + NADPH -> L-Glutamate 1-semialdehyde + NADP+ + tRNA (Glu) | cytosol | 1.2.1.70 | hemA [b1210] | -
glutamate-1-semialdehyde aminotransferase | L-Glutamate 1-semialdehyde -> 5-Amino-4-oxopentanoate | cytosol | - | hemL [b0154] | -
porphobilinogen synthase | 2 5-Amino-4-oxopentanoate -> 2 H2O + H+ + Porphobilinogen | cytosol | 4.2.1.24 | hemB [b0369] | -
hydroxymethylbilane synthase | H2O + 4 Porphobilinogen -> Hydroxymethylbilane + 4 Ammonium | cytosol | 2.5.1.61, 4.3.1.8 | hemC [b3805] | -
uroporphyrinogen-III synthase | Hydroxymethylbilane -> H2O + Uroporphyrinogen III | cytosol | 4.2.1.75 | hemD [b3804] | -
uroporphyrinogen methyltransferase | 2 S-Adenosyl-L-methionine + Uroporphyrinogen III -> 2 S-Adenosyl-L-homocysteine + dihydrosirohydrochlorin + H+ | cytosol | 2.1.1.107 | hemX [b3803] or cysG [b3368] | -
sirohydrochlorin dehydrogenase (NAD) | dihydrosirohydrochlorin + NAD+ -> H+ + NADH + sirohydrochlorin | cytosol | 1.3.1.76 | cysG [b3368] | -